One subsystem of AGORA2 Escherichia coli KTE223, a genome-scale metabolic model of Escherichia coli KTE223, version 2.01: 34 reactions and 40 genes.

1. 2-Aryl-2-methylmalonate carboxy-lyase
   2-Aryl-2-methylmalonate + H+ <=> 2-Arylpropionate + CO2  (cytosol)
   Genes: A17K_RS08555 or WP_001283506.1

2. alcophosphamide:NAD+ oxidoreductase
   Aldophosphamide + H+ + NADH <=> Alcophosphamide + NAD+  (cytosol)
   Genes: A17K_RS13300 or A17K_RS00525 or A17K_RS17500 or WP_000737369.1 or A17K_RS21510 or A17K_RS02235 or A17K_RS18910 or A17K_RS14195 or WP_000234746.1

3. 2-carboxybenzaldehyde dehydrogenase
   H2O + NAD+ + o-Formylbenzoic acid <=> 2 H+ + NADH + Phthalate  (cytosol)
   Genes: WP_000799949.1 or WP_001289179.1 or A17K_RS03030

4. Cyclohexylamine:oxygen oxidoreductase (deaminating)
   Cyclohexylamine + H2O + O2 => Cyclohexanone + Hydrogen peroxide + Ammonium  (cytosol)
   Genes: WP_001094473.1 or A17K_RS07670

5. cis-3-Chloro-2-propene-1-ol:NAD+ oxidoreductase
   cis-3-Chloro-2-propene-1-ol + NAD+ <=> cis-3-Chloroallyl aldehyde + H+ + NADH  (cytosol)
   Genes: A17K_RS18910 or A17K_RS02235 or A17K_RS21510 or WP_000234746.1 or A17K_RS14195 or A17K_RS17500 or A17K_RS13300 or A17K_RS00525 or WP_000737369.1

6. Cephalosporin-C acetylhdrolase
   Cephalosporin C + H2O <=> Acetate + Deacetylcephalosporin C + H+  (cytosol)
   Genes: WP_001298606.1

7. Malonyl-CoA:3,4-dichloroaniline N-malonyltransferase
   3,4-Dichloroaniline + Malonyl-CoA <=> N-(3,4-Dichlorophenyl)-malonamate + CoA  (cytosol)
   Genes: A17K_RS13370 or WP_000187876.1

8. Dichloromethane chloride-lyase (chloride-hydrolysing)
   Dichloromethane + H2O <=> 2 Hydrochloric Acid + formaldehyde  (cytosol)
   Genes: A17K_RS01080 or A17K_RS04850 or WP_000281692.1

9. formaldehyde:NAD+ oxidoreductase (mycothiol-formylating)
   formaldehyde + Mycothiol + NAD+ <=> H+ + NADH + S-Formylmycothiol  (cytosol)
   Genes: WP_001289179.1 or A17K_RS03030 or WP_000799949.1

10. 5,6-dihydro-5-fluorouracil amidohydrolase
   5,6-Dihydro-5-fluorouracil + H2O <=> alpha-Fluoro-beta-ureidopropionic acid + H+  (cytosol)
   Genes: A17K_RS22065 or A17K_RS10620

11. 5-deoxy-5-fluorocytidine aminohydrolase
   5-Deoxy-5-fluorocytidine + H2O + H+ <=> 5-Deoxy-5-fluorouridine + Ammonium  (cytosol)
   Genes: A17K_RS18050

12. N-Formimino-L-aspartate iminohydrolase
   H2O + N-Formimino-L-aspartate <=> N-Formyl-L-aspartate + Ammonium  (cytosol)
   Genes: A17K_RS18115

13. ATP:5-fluorodeoxyuridine 5-phosphotransferase
   5-Fluorodeoxyuridine + ATP <=> 5-Fluorodeoxyuridine monophosphate + ADP  (cytosol)
   Genes: WP_001173653.1

14. ATP:5-fluorouridine 5-phosphotransferase
   5-Fluorouridine + ATP <=> 5-Fluorouridine monophosphate + ADP  (cytosol)
   Genes: WP_000808349.1 or A17K_RS06755

15. 5-fluorouridine monophosphate:diphosphate phospho-alpha-D-ribosyl-transferase
   5-Fluorouracil + H+ + 5-Phospho-alpha-D-ribose 1-diphosphate <=> 5-Fluorouridine monophosphate + Diphosphate  (cytosol)
   Genes: A17K_RS08800 or WP_000334221.1

16. ATP:guanidinoethyyl-methyl-phosphate phosphotransferase
   ATP + Guanidinoethyl methyl phosphate <=> ADP + H+ + N-Phosphoguanidinoethyl methyl phosphate  (cytosol)
   Genes: A17K_RS08025 or WP_001296288.1

17. 4-Hydroxybenzoylformate carboxy-lyase
   4-Hydroxybenzoylformate + H+ <=> 4-Hydroxybenzaldehyde (iJN746) + CO2  (cytosol)
   Genes: A17K_RS0124200

18. Trichloroethanol:NAD+ Oxidoreductase, EC 1.1.1.1
   Chloral Hydrate + H+ + NADH => Trichloroethanol + H2O + NAD+  (cytosol)
   Genes: A17K_RS00525 or A17K_RS13300 or A17K_RS17500 or WP_000737369.1 or A17K_RS21510 or A17K_RS02235 or A17K_RS18910 or A17K_RS14195 or WP_000234746.1

19. 4-Hydroxymethylsalicylaldehyde: NAD+ Oxidoreductase
   2-Hydroxy-4-hydroxymethyl-benzaldehyde + H2O + NAD+ <=> 4-Hydroxymethylsalicylate + 2 H+ + NADH  (cytosol)
   Genes: WP_000799949.1 or A17K_RS03030 or WP_001289179.1

20. 1-Hydroxy-2-naphthaldehyde: NAD+ Oxidoreductase
   1-Hydroxy-2-naphthaldehyde + H2O + NAD+ <=> 1-Hydroxy-2-naphthoate + 2 H+ + NADH  (cytosol)
   Genes: WP_000799949.1 or A17K_RS03030 or WP_001289179.1

21. 2-hydroxy-6-oxocyclohexane-1-carbonyl-CoA hydrolase (decyclizing)
   6-Oxo-2-hydroxycyclohexane-1-carboxyl-CoA + H2O <=> 3-Hydroxypimelyl-CoA + H+  (cytosol)
   Genes: A17K_RS09640 or A17K_RS18835

22. 4-hydroxy-5-phenyltetrahydro-1,3-oxazin-2-one:NAD+ oxidoreductase
   4-Hydroxy-5-phenyltetrahydro-1,3-oxazin-2-one + NAD+ <=> 5-Phenyl-1,3-oxazinane-2,4-dione + H+ + NADH  (cytosol)
   Genes: A17K_RS17500 or A17K_RS13300 or A17K_RS00525 or WP_000737369.1 or A17K_RS18910 or A17K_RS02235 or A17K_RS21510 or WP_000234746.1 or A17K_RS14195

23. 3-Isopropylbut-3-enoyl-CoA thioesterase
   3-Isopropylbut-3-enoyl-CoA + H2O <=> 3-Isopropylbut-3-enoic acid + CoA + 2 H+  (cytosol)
   Genes: A17K_RS18835 or A17K_RS09640

24. 2-Ketocyclohexane-1-carboxyl-CoA Hydrolase
   2-Oxocyclohexane-1-carbonyl-CoA + H2O <=> 2 H+ + Pimeloyl-CoA  (cytosol)
   Genes: A17K_RS09640 or A17K_RS18835

25. ATP:5-methyldeoxycytidine-5-phosphate phosphotransferase
   ATP + Deoxy-5-methylcytidylate <=> 5-Methyldeoxycytidine diphosphate + ADP  (cytosol)
   Genes: WP_000224573.1

26. 3-Methylsalicylaldehyde: NAD+ Oxidoreductase
   H2O + 2-Hydroxy-3-methylbenzaldehyde + NAD+ <=> 3-Methylsalicylate + 2 H+ + NADH  (cytosol)
   Genes: A17K_RS03030 or WP_001289179.1 or WP_000799949.1

27. 1-Naphthaldehyde: NAD+ Oxidoreductase
   1-Naphthaldehyde + H2O + NAD+ <=> alpha-Naphthoic acid + 2 H+ + NADH  (cytosol)
   Genes: WP_000799949.1 or A17K_RS03030 or WP_001289179.1

28. 2-Naphthaldehyde: NAD+ Oxidoreductase
   2-Naphthaldehyde + H2O + NAD+ <=> beta-Naphthoic acid + 2 H+ + NADH  (cytosol)
   Genes: WP_000799949.1 or WP_001289179.1 or A17K_RS03030

29. Penicillin hydrolase
   H2O + Penicillin <=> H+ + Penicilloic acid  (cytosol)
   Genes: A17K_RS22065 or A17K_RS10620

30. Penicillin G Hydrolase
   H2O + Penicillin G => Benzylpenicilloic acid + H+  (cytosol)
   Genes: A17K_RS10620 or A17K_RS22065

31. 2-phenyl-1,3-propanediol monocarbamate:NAD+ oxidoreductase
   2-Phenyl-1,3-propanediol monocarbamate + NAD+ <=> 3-Carbamoyl-2-phenylpropionaldehyde + H+ + NADH  (cytosol)
   Genes: A17K_RS18910 or A17K_RS21510 or A17K_RS02235 or WP_000234746.1 or A17K_RS14195 or A17K_RS13300 or A17K_RS00525 or A17K_RS17500 or WP_000737369.1

32. trans-3-Chloro-2-propene-1-ol:NAD+ oxidoreductase
   NAD+ + trans-3-Chloro-2-propene-1-ol <=> H+ + NADH + trans-3-Chloroallyl aldehyde  (cytosol)
   Genes: A17K_RS14195 or WP_000234746.1 or A17K_RS02235 or A17K_RS21510 or A17K_RS18910 or WP_000737369.1 or A17K_RS00525 or A17K_RS13300 or A17K_RS17500

33. 6-thioinosine 5-monophosphate:NAD+ oxidoreductase
   6-Thioinosine 5-monophosphate + H2O + NAD+ <=> 6-Thioxanthine 5-monophosphate + H+ + NADH  (cytosol)
   Genes: WP_001296289.1

34. ATP:viomycin O-phosphotransferase
   ATP + Viomycin <=> ADP + H+ + O-Phosphoviomycin  (cytosol)
   Genes: A17K_RS22720 or WP_000002907.1

Genes: A17K_RS08555, WP_001283506.1, A17K_RS13300, A17K_RS00525, A17K_RS17500, WP_000737369.1, A17K_RS21510, A17K_RS02235, A17K_RS18910, A17K_RS14195, WP_000234746.1, WP_000799949.1, WP_001289179.1, A17K_RS03030, WP_001094473.1, A17K_RS07670, WP_001298606.1, A17K_RS13370, WP_000187876.1, A17K_RS01080, A17K_RS04850, WP_000281692.1, A17K_RS22065, A17K_RS10620, A17K_RS18050, A17K_RS18115, WP_001173653.1, WP_000808349.1, A17K_RS06755, A17K_RS08800, WP_000334221.1, A17K_RS08025, WP_001296288.1, A17K_RS0124200, A17K_RS09640, A17K_RS18835, WP_000224573.1, WP_001296289.1, A17K_RS22720, WP_000002907.1

Subsystem: Xenobiotics metabolism